Lysine biosynthesis - Klebsiella aerogenes EA1509E
KEGG pathway ear00300
Organism: Klebsiella aerogenes EA1509E (Prokaryotes > Bacteria > Enterobacteria > Klebsiella)
The steps and any description are KEGG's general ones. This genome's genes are matched to them by orthology.
Class: Metabolism > Amino acid metabolism

Lysine biosynthesis, succinyl-DAP pathway, aspartate => lysine (module M00016, complete in this genome)
(1) L-Aspartate => 4-Phospho-L-aspartate. ATP + L-Aspartate <=> ADP + 4-Phospho-L-aspartate (R00480, EC 2.7.2.4). Catalysed by aspartate kinase: CCG32328; bifunctional aspartokinase / homoserine dehydrogenase 1: CCG31853; bifunctional aspartokinase / homoserine dehydrogenase 2: CCG32485.
(2) 4-Phospho-L-aspartate => L-Aspartate 4-semialdehyde. L-Aspartate 4-semialdehyde + Orthophosphate + NADP+ <=> 4-Phospho-L-aspartate + NADPH + H+ (R02291, EC 1.2.1.11). Catalysed by aspartate-semialdehyde dehydrogenase: CCG32918.
(3) L-Aspartate 4-semialdehyde => (2S,4S)-4-Hydroxy-2,3,4,5-tetrahydrodipicolinate. L-Aspartate 4-semialdehyde + Pyruvate <=> (2S,4S)-4-Hydroxy-2,3,4,5-tetrahydrodipicolinate + H2O (R10147, EC 4.3.3.7). Catalysed by 4-hydroxy-tetrahydrodipicolinate synthase: CCG28806, CCG30171, CCG29396, CCG32515.
(4) (2S,4S)-4-Hydroxy-2,3,4,5-tetrahydrodipicolinate => 2,3,4,5-Tetrahydrodipicolinate. 2,3,4,5-Tetrahydrodipicolinate + NAD+ + H2O <=> (2S,4S)-4-Hydroxy-2,3,4,5-tetrahydrodipicolinate + NADH + H+ (R04198, EC 1.17.1.8). Catalysed by 4-hydroxy-tetrahydrodipicolinate reductase: CCG31794. Alternatively: 2,3,4,5-Tetrahydrodipicolinate + NADP+ + H2O <=> (2S,4S)-4-Hydroxy-2,3,4,5-tetrahydrodipicolinate + NADPH + H+ (R04199, EC 1.17.1.8). Catalysed by 4-hydroxy-tetrahydrodipicolinate reductase: CCG31794.
(5) 2,3,4,5-Tetrahydrodipicolinate => N-Succinyl-2-L-amino-6-oxoheptanedioate. Succinyl-CoA + 2,3,4,5-Tetrahydrodipicolinate + H2O <=> CoA + N-Succinyl-2-L-amino-6-oxoheptanedioate (R04365, EC 2.3.1.117). Catalysed by 2,3,4,5-tetrahydropyridine-2,6-dicarboxylate N-succinyltransferase: CCG31657.
(6) N-Succinyl-2-L-amino-6-oxoheptanedioate <=> N-Succinyl-LL-2,6-diaminoheptanedioate. N-Succinyl-LL-2,6-diaminoheptanedioate + 2-Oxoglutarate <=> N-Succinyl-2-L-amino-6-oxoheptanedioate + L-Glutamate (R04475, EC 2.6.1.17). Catalysed by acetylornithine/N-succinyldiaminopimelate aminotransferase: CCG32979.
(7) N-Succinyl-LL-2,6-diaminoheptanedioate => LL-2,6-Diaminoheptanedioate. N-Succinyl-LL-2,6-diaminoheptanedioate + H2O <=> Succinate + LL-2,6-Diaminoheptanedioate (R02734, EC 3.5.1.18). Catalysed by succinyl-diaminopimelate desuccinylase: CCG28813.
(8) LL-2,6-Diaminoheptanedioate <=> meso-2,6-Diaminoheptanedioate (R02735, EC 5.1.1.7). Catalysed by diaminopimelate epimerase: CCG32422.
(9) meso-2,6-Diaminoheptanedioate => L-Lysine. meso-2,6-Diaminoheptanedioate <=> L-Lysine + CO2 (R00451, EC 4.1.1.20). Catalysed by diaminopimelate decarboxylase: CCG33548.

Further reactions
* 2-Oxoadipate <=> L-2-Aminoadipate. L-2-Aminoadipate + 2-Oxoglutarate <=> 2-Oxoadipate + L-Glutamate (R01939, EC 2.6.1.39). Catalysed by 2-aminoadipate transaminase: CCG33298.
* meso-2,6-Diaminoheptanedioate => UDP-N-acetylmuramoyl-L-alanyl-gamma-D-glutamyl-meso-2,6-diaminopimelate. ATP + UDP-N-acetylmuramoyl-L-alanyl-D-glutamate + meso-2,6-Diaminoheptanedioate <=> ADP + Orthophosphate + UDP-N-acetylmuramoyl-L-alanyl-gamma-D-glutamyl-meso-2,6-diaminopimelate (R02788, EC 6.3.2.13). Catalysed by UDP-N-acetylmuramoyl-L-alanyl-D-glutamate--2,6-diaminopimelate ligase: CCG31739.
* UDP-N-acetylmuramoyl-L-alanyl-gamma-D-glutamyl-meso-2,6-diaminopimelate => UDP-N-acetylmuramoyl-L-alanyl-D-glutamyl-6-carboxy-L-lysyl-D-alanyl-D-alanine. ATP + UDP-N-acetylmuramoyl-L-alanyl-gamma-D-glutamyl-meso-2,6-diaminopimelate + D-Alanyl-D-alanine <=> ADP + Orthophosphate + UDP-N-acetylmuramoyl-L-alanyl-D-glutamyl-6-carboxy-L-lysyl-D-alanyl-D-alanine (R04617, EC 6.3.2.10). Catalysed by UDP-N-acetylmuramoyl-tripeptide--D-alanyl-D-alanine ligase: CCG31738.
* L-Homoserine <=> L-Aspartate 4-semialdehyde. L-Homoserine + NAD+ <=> L-Aspartate 4-semialdehyde + NADH + H+ (R01773, EC 1.1.1.3). Catalysed by bifunctional aspartokinase / homoserine dehydrogenase 1: CCG31853; bifunctional aspartokinase / homoserine dehydrogenase 2: CCG32485.
* L-Homoserine <=> L-Aspartate 4-semialdehyde. L-Homoserine + NADP+ <=> L-Aspartate 4-semialdehyde + NADPH + H+ (R01775, EC 1.1.1.3). Catalysed by bifunctional aspartokinase / homoserine dehydrogenase 1: CCG31853; bifunctional aspartokinase / homoserine dehydrogenase 2: CCG32485.

Compounds on the reference map, across all species
Acetyl-CoA; 2-Oxoglutarate; L-Lysine; L-Aspartate; L-Homoserine; 2-Oxoadipate; L-Aspartate 4-semialdehyde; N6-(L-1,3-Dicarboxypropyl)-L-lysine; LL-2,6-Diaminoheptanedioate; meso-2,6-Diaminoheptanedioate; L-2-Aminoadipate; (R)-2-Hydroxybutane-1,2,4-tricarboxylate; 4-Phospho-L-aspartate; L-2-Amino-6-oxoheptanedioate; 2,3,4,5-Tetrahydrodipicolinate; (Z)-But-1-ene-1,2,4-tricarboxylate; L-2-Aminoadipate 6-semialdehyde; N6-Acetyl-LL-2,6-diaminoheptanedioate; N-Succinyl-LL-2,6-diaminoheptanedioate; N-Succinyl-2-L-amino-6-oxoheptanedioate; UDP-N-acetylmuramoyl-L-alanyl-gamma-D-glutamyl-meso-2,6-diaminopimelate; UDP-N-acetylmuramoyl-L-alanyl-D-glutamyl-6-carboxy-L-lysyl-D-alanyl-D-alanine; alpha-Aminoadipoyl-S-acyl enzyme; N-Acetyl-L-2-amino-6-oxopimelate; L-2-Aminoadipate adenylate; Homoisocitrate; L-Pyrrolysine; LysW-gamma-L-alpha-aminoadipate; LysW-gamma-L-alpha-aminoadipyl 6-phosphate; LysW-gamma-L-alpha-aminoadipate 6-semialdehyde; LysW-gamma-L-lysine; (2S,4S)-4-Hydroxy-2,3,4,5-tetrahydrodipicolinate; (2R,3R)-3-Methylornithine; (2R,3R)-3-Methylornithinyl-N6-lysine; (2R,3R)-3-Methylglutamyl-5-semialdehyde-N6-lysine

Modules complete in this genome
* Lysine biosynthesis, succinyl-DAP pathway, aspartate => lysine (M00016)

Related pathways
* Glycolysis / Gluconeogenesis; Citrate cycle (TCA cycle); Alanine, aspartate and glutamate metabolism; Glycine, serine and threonine metabolism; Lysine degradation; Peptidoglycan biosynthesis; Pyruvate metabolism
